One subsystem of AGORA2 Streptococcus agalactiae GB00588, a genome-scale metabolic model of Streptococcus agalactiae GB00588, version 2.01: 17 reactions and 20 genes.

- 3,4-Dihydroxypyridine + O-Acetyl-L-serine <=> 3-(3,4-Dihydroxypyridin-1-yl)-L-alanine + Acetate + 2 proton in the cytosol. O3-Acetyl-L-serine acetate-lyase (adding 3,4-dihydroxypyridin-1-yl), encoded by SAG0331_RS114820 or WP_000262516.1.
- L-aspartate + ATP => 4-Phospho-L-aspartate + ADP in the cytosol. aspartate kinase, irreversible, encoded by 1154922.3.273.peg.
- L-Aspartate 4-semialdehyde + Nicotinamide adenine dinucleotide phosphate + hydrogenphosphate <=> 4-Phospho-L-aspartate + proton + Nicotinamide adenine dinucleotide phosphate - reduced in the cytosol. aspartate-semialdehyde dehydrogenase (EC 1.2.1.11), encoded by 1154922.3.1047_2.peg. MetaNetX MNXR832.
- Choline + Nicotinamide adenine dinucleotide => betaine aldehyde + proton + Nicotinamide adenine dinucleotide - reduced in the cytosol. choline dehydrogenase (EC 1.1.1.-, 1.1.1.1), encoded by SAG0331_RS120260 or QOR44_RS07990 or SAG0331_RS115975 or SAG0331_RS115970. Rhea 33054; KEGG R08557; MetaNetX MNXR96697.
- S-Aminomethyldihydrolipoylprotein + 5,6,7,8-Tetrahydrofolate => Dihydrolipolprotein + 5,10-Methylenetetrahydrofolate + Ammonium in the cytosol. glycine cleavage complex (EC 2.1.2.10), encoded by WP_000686114.1 or SAG0331_RS115845. MetaNetX MNXR82977.
- L-serine + 5,6,7,8-Tetrahydrofolate <=> Glycine + Water + 5,10-Methylenetetrahydrofolate in the cytosol. Glycine Hydroxymethyltransferase, Reversible (EC 2.1.2.1), encoded by 1154922.3.1066.peg. Rhea 15484; KEGG R00945; MetaNetX MNXR100142.
- L-threonine <=> Acetaldehyde + Glycine in the cytosol. Threonine Aldolase (EC 4.1.2.5), encoded by 1154922.3.1220.peg. MetaNetX MNXR5055.
- proton + 3-hydroxypyruvate + Nicotinamide adenine dinucleotide - reduced <=> D-glycerate + Nicotinamide adenine dinucleotide in the cytosol. glycerate dehydrogenase (EC 1.1.1.29), encoded by SAG0331_RS119020 or SAG0331_RS119020 or SAG0331_RS119020. MetaNetX MNXR2769.
- proton + 3-hydroxypyruvate + Nicotinamide adenine dinucleotide phosphate - reduced <=> D-glycerate + Nicotinamide adenine dinucleotide phosphate in the cytosol. Glycerate dehydrogenase (NADP) (EC 1.1.1.79, 1.1.1.81), encoded by SAG0331_RS119020 or SAG0331_RS119020. MetaNetX MNXR3016.
- L-homoserine + Nicotinamide adenine dinucleotide <=> L-Aspartate 4-semialdehyde + proton + Nicotinamide adenine dinucleotide - reduced in the cytosol. homoserine dehydrogenase (NADH) (EC 1.1.1.3), encoded by 1154922.3.1111.peg. MetaNetX MNXR3044.
- L-homoserine + Nicotinamide adenine dinucleotide phosphate <=> L-Aspartate 4-semialdehyde + proton + Nicotinamide adenine dinucleotide phosphate - reduced in the cytosol. homoserine dehydrogenase (NADPH) (EC 1.1.1.3), encoded by 1154922.3.1111.peg. MetaNetX MNXR3045.
- ATP + L-homoserine => ADP + proton + O-phosphonato-L-homoserine(2-) in the cytosol. homoserine kinase (EC 2.7.1.39), encoded by 1154922.3.1110_6.peg. Rhea 13988; KEGG R01771; MetaNetX MNXR100737.
- Water + O-phosphonato-L-homoserine(2-) => hydrogenphosphate + L-threonine in the cytosol. Threonine Synthase (EC 4.2.3.1), encoded by 1154922.3.920.peg. KEGG R01466; MetaNetX MNXR104846.
- L-threonine => 2-Oxobutanoate + Ammonium in the cytosol. L-Threonine Deaminase (EC 4.3.1.19), no gene assigned. KEGG R00996; MetaNetX MNXR104714.
- 3-Phospho-D-glycerate + Nicotinamide adenine dinucleotide <=> 3-phosphonatooxypyruvate(3-) + proton + Nicotinamide adenine dinucleotide - reduced in the cytosol. 3-Phospho-D-glycerateNAD+ 2-oxidoreductase (EC 1.1.1.95), encoded by 1154922.3.458.peg or 1154922.3.459.peg. MetaNetX MNXR4184.
- 3-phosphonatooxypyruvate(3-) + L-glutamate => 2-Oxoglutarate + O-Phospho-L-serine in the cytosol. Phosphoserine Transaminase (EC 2.6.1.52), encoded by 1154922.3.461_2.peg. Rhea 14332; KEGG R04173; MetaNetX MNXR103225.
- Water + O-Phospho-L-serine => hydrogenphosphate + L-serine in the cytosol. Phosphoserine Phosphatase (L-Serine) (EC 3.1.3.3), encoded by 1154922.3.2025_4.peg. Rhea 21211; KEGG R00582; MetaNetX MNXR103260.

Genes: SAG0331_RS114820, WP_000262516.1, 1154922.3.1047_2.peg, 1154922.3.273.peg, SAG0331_RS120260, QOR44_RS07990, SAG0331_RS115975, SAG0331_RS115970, WP_000686114.1, SAG0331_RS115845, 1154922.3.1066.peg, SAG0331_RS119020, 1154922.3.1111.peg, 1154922.3.1110_6.peg, 1154922.3.458.peg, 1154922.3.459.peg, 1154922.3.461_2.peg, 1154922.3.2025_4.peg, 1154922.3.1220.peg, 1154922.3.920.peg

Subsystem: Glycine, serine, alanine, and threonine metabolism